glycerolipid metabolism in an organism or community that the file does not name
Subsystem of Model Exported from COBRA Toolbox (emilpaulitz/PCM), a genome-scale metabolic model of an organism or community that the file does not name. It holds 5 reactions and 8 genes.

- Nicotinamide adenine dinucleotide + Glycerol => Nicotinamide adenine dinucleotide - reduced + H+, proton + D-Glyceraldehyde in the chloroplast. glycerol:NAD+ oxidoreductase (EC 1.1.1.21, 1.1.1.72), encoded by GRMZM2G059314_T07.CDS or GRMZM2G059314_T01.CDS or GRMZM2G059314_T05.CDS or GRMZM2G059314_T02.CDS. Evidence and GPR from Uniprot or BRENDA
- UDP-Glucose + H+, proton + Sulfite => H2O, water + UDP-6-sulfoquinovose in the chloroplast. UDP-sulfoquinovose synthase (EC 3.13.1.1), encoded by ATTul_0_4G40540.
- H2O, water + Nicotinamide adenine dinucleotide + D-Glyceraldehyde => Nicotinamide adenine dinucleotide - reduced + 2 H+, proton + Glycerate in the chloroplast. D-glyceraldehyde:NAD+ oxidoreductase (EC 1.2.1.3), encoded by At4g34240. Imported from aragem model, gpr from Uniprot
- Adenosine 5-triphosphate + Glycerol <=> Adenosine 5-diphosphate + H+, proton + sn-Glycerol 3-phosphate in the chloroplast. ATP:glycerol 3-phosphotransferase (EC 2.7.1.30), encoded by Potri.009G122300 or Potri.003G030900. Evidence and GPR from Uniprot or BRENDA
- Nicotinamide adenine dinucleotide phosphate + Glycerol => Nicotinamide adenine dinucleotide phosphate - reduced + H+, proton + D-Glyceraldehyde in the chloroplast. glycerol:NADP+ oxidoreductase (EC 1.1.1.2, 1.1.1.21, 1.1.1.372, 1.1.1.72), encoded by GRMZM2G059314_T07.CDS or GRMZM2G059314_T01.CDS or GRMZM2G059314_T05.CDS or GRMZM2G059314_T02.CDS. Evidence and GPR from Uniprot or BRENDA

Genes: ATTul_0_4G40540, At4g34240, GRMZM2G059314_T07.CDS, GRMZM2G059314_T01.CDS, GRMZM2G059314_T05.CDS, GRMZM2G059314_T02.CDS, Potri.009G122300, Potri.003G030900